# Amino sugar and nucleotide sugar metabolism - Streptomyces sp. CCM_MD2014
KEGG pathway strd00520
Organism: Streptomyces sp. CCM_MD2014 (Prokaryotes > Bacteria > Actinomycetota > Streptomyces)
The steps and any description are KEGG's general ones. This genome's genes are matched to them by orthology.
Class: Metabolism > Glycan biosynthesis and metabolism

## UDP-MurNAc biosynthesis, Fru-6P => UDP-MurNAc (module M00995, complete in this genome)
1. D-Fructose 6-phosphate => D-Glucosamine 6-phosphate. L-Glutamine + D-Fructose 6-phosphate <=> L-Glutamate + D-Glucosamine 6-phosphate (R00768, EC 2.6.1.16). Catalysed by glutamine---fructose-6-phosphate transaminase (isomerizing): NI25_24910, NI25_15245.
2. D-Glucosamine 6-phosphate <=> alpha-D-Glucosamine 1-phosphate. alpha-D-Glucosamine 1-phosphate <=> D-Glucosamine 6-phosphate (R02060, EC 5.4.2.10). Catalysed by phosphoglucosamine mutase: NI25_15265.
3. alpha-D-Glucosamine 1-phosphate => N-Acetyl-alpha-D-glucosamine 1-phosphate. Acetyl-CoA + alpha-D-Glucosamine 1-phosphate <=> CoA + N-Acetyl-alpha-D-glucosamine 1-phosphate (R05332, EC 2.3.1.157). Catalysed by bifunctional UDP-N-acetylglucosamine pyrophosphorylase / glucosamine-1-phosphate N-acetyltransferase: glmU (NI25_23180).
4. N-Acetyl-alpha-D-glucosamine 1-phosphate => UDP-N-acetyl-alpha-D-glucosamine. UTP + N-Acetyl-alpha-D-glucosamine 1-phosphate <=> Diphosphate + UDP-N-acetyl-alpha-D-glucosamine (R00416, EC 2.7.7.23). Catalysed by bifunctional UDP-N-acetylglucosamine pyrophosphorylase / glucosamine-1-phosphate N-acetyltransferase: glmU.
5. UDP-N-acetyl-alpha-D-glucosamine => UDP-N-acetyl-3-(1-carboxyvinyl)-D-glucosamine. Phosphoenolpyruvate + UDP-N-acetyl-alpha-D-glucosamine <=> UDP-N-acetyl-3-(1-carboxyvinyl)-D-glucosamine + Orthophosphate (R00660, EC 2.5.1.7). Catalysed by UDP-N-acetylglucosamine 1-carboxyvinyltransferase: NI25_24015, NI25_09360.
6. UDP-N-acetyl-3-(1-carboxyvinyl)-D-glucosamine => UDP-N-acetylmuramate. UDP-N-acetylmuramate + NAD+ <=> UDP-N-acetyl-3-(1-carboxyvinyl)-D-glucosamine + NADH + H+ (R03191, EC 1.3.1.98). Catalysed by UDP-N-acetylmuramate dehydrogenase: NI25_15830. Alternatively: UDP-N-acetylmuramate + NADP+ <=> UDP-N-acetyl-3-(1-carboxyvinyl)-D-glucosamine + NADPH + H+ (R03192, EC 1.3.1.98). Catalysed by UDP-N-acetylmuramate dehydrogenase: NI25_15830.

## UDP-Glc biosynthesis, Glc => UDP-Glc (module M00549, complete in this genome)
1. alpha-D-Glucose => alpha-D-Glucose 6-phosphate. ATP + alpha-D-Glucose <=> ADP + alpha-D-Glucose 6-phosphate (R01786, EC 2.7.1.2). Catalysed by glucokinase: NI25_08820, NI25_33800, NI25_28545, NI25_21750, NI25_07990, NI25_34230. Alternatively: Polyphosphate + alpha-D-Glucose <=> Polyphosphate + alpha-D-Glucose 6-phosphate (R02189, EC 2.7.1.63). Catalysed by polyphosphate glucokinase: NI25_13740.
2. alpha-D-Glucose 6-phosphate <=> D-Glucose 1-phosphate. D-Glucose 1-phosphate <=> alpha-D-Glucose 6-phosphate (R00959, EC 5.4.2.2). Catalysed by phosphoglucomutase: NI25_35495.
3. D-Glucose 1-phosphate <=> UDP-glucose. UTP + D-Glucose 1-phosphate <=> Diphosphate + UDP-glucose (R00289, EC 2.7.7.9). Catalysed by UTP--glucose-1-phosphate uridylyltransferase: NI25_22800.

## GDP-Man biosynthesis, Fru-6P => GDP-Man (module M01000, complete in this genome)
1. D-Fructose 6-phosphate <=> D-Mannose 6-phosphate. D-Mannose 6-phosphate <=> D-Fructose 6-phosphate (R00772, EC 5.3.1.8). Catalysed by mannose-6-phosphate isomerase: NI25_23665.
2. D-Mannose 6-phosphate <=> D-Mannose 1-phosphate (R01818, EC 5.4.2.8). Catalysed by phosphomannomutase: NI25_14325, manB (NI25_23650); mannose-1-phosphate guanylyltransferase / phosphomannomutase: NI25_32265.
3. D-Mannose 1-phosphate <=> GDP-mannose. GTP + D-Mannose 1-phosphate <=> Diphosphate + GDP-mannose (R00885, EC 2.7.7.13). Catalysed by mannose-1-phosphate guanylyltransferase: NI25_23595; mannose-1-phosphate guanylyltransferase / phosphomannomutase: NI25_32265.

## UDP-Gal biosynthesis, Gal => UDP-Gal (module M00554, complete in this genome)
1. alpha-D-Galactose => alpha-D-Galactose 1-phosphate. ATP + alpha-D-Galactose <=> ADP + alpha-D-Galactose 1-phosphate (R01092, EC 2.7.1.6). Catalysed by galactokinase: NI25_23105.
2. alpha-D-Galactose 1-phosphate <=> UDP-alpha-D-galactose. UDP-glucose + alpha-D-Galactose 1-phosphate <=> D-Glucose 1-phosphate + UDP-alpha-D-galactose (R00955, EC 2.7.7.12). Catalysed by UDPglucose--hexose-1-phosphate uridylyltransferase: NI25_23095.

## Further reactions
* 1,6-Anhydro-N-acetyl-beta-muramate => N-Acetylmuramic acid 6-phosphate. ATP + 1,6-Anhydro-N-acetyl-beta-muramate + H2O <=> ADP + N-Acetylmuramic acid 6-phosphate (R12755, EC 2.7.1.170). Catalysed by anhydro-N-acetylmuramic acid kinase: NI25_36085.
* UDP-glucose => UDP-glucuronate. UDP-glucose + H2O + 2 NAD+ <=> UDP-glucuronate + 2 NADH + 2 H+ (R00286, EC 1.1.1.22). Catalysed by UDPglucose 6-dehydrogenase: NI25_23525.
* UDP-glucose <=> UDP-alpha-D-galactose (R00291, EC 5.1.3.2). Catalysed by UDP-glucose 4-epimerase: NI25_23835, NI25_16775, NI25_23100.
* D-Glucosamine 6-phosphate => D-Fructose 6-phosphate. D-Glucosamine 6-phosphate + H2O <=> D-Fructose 6-phosphate + Ammonia (R00765, EC 3.5.99.6). Catalysed by glucosamine-6-phosphate deaminase: NI25_12990.
* Chitin => N-Acetyl-D-glucosamine. Chitin + H2O <=> N-Acetyl-D-glucosamine + Chitin (R01206, EC 3.2.1.14). Catalysed by chitinase: NI25_09625, NI25_12355, NI25_31985, NI25_32055.
* N-Acetyl-D-mannosamine 6-phosphate <=> N-Acetyl-D-glucosamine 6-phosphate. N-Acetyl-D-glucosamine 6-phosphate <=> N-Acetyl-D-mannosamine 6-phosphate (R02087, EC 5.1.3.9). Catalysed by N-acylglucosamine-6-phosphate 2-epimerase: NI25_34235.
* N-Acetyl-D-glucosamine 6-phosphate => D-Glucosamine 6-phosphate. N-Acetyl-D-glucosamine 6-phosphate + H2O <=> D-Glucosamine 6-phosphate + Acetate (R02059, EC 3.5.1.25). Catalysed by N-acetylglucosamine-6-phosphate deacetylase: NI25_21745.
* N-Acetyl-D-glucosamine => N-Acetyl-D-glucosamine 6-phosphate. Protein N(pi)-phospho-L-histidine + N-Acetyl-D-glucosamine <=> Protein histidine + N-Acetyl-D-glucosamine 6-phosphate (R05199, EC 2.7.1.193). Catalysed by sugar PTS system EIIA component: NI25_32240; N-acetylglucosamine PTS system EIICBA or EIICB component: NI25_24215, NI25_24220.
* Chitosan => D-Glucosaminide. Chitosan + H2O <=> D-Glucosaminide + Chitosan (R02833, EC 3.2.1.132). Catalysed by chitosanase: NI25_01975, NI25_29045.
* Chitin => Chitobiose. Chitin + H2O <=> Chitobiose + Chitin (R02334, EC 3.2.1.14). Catalysed by chitinase: NI25_09625, NI25_12355, NI25_31985, NI25_32055.
* Chitobiose => N-Acetyl-D-glucosamine. Chitobiose + H2O <=> 2 N-Acetyl-D-glucosamine (R00022, EC 3.2.1.52). Catalysed by beta-N-acetylhexosaminidase: NI25_12995, NI25_25060, NI25_09220; hexosaminidase: NI25_36125, NI25_14650, NI25_24925, NI25_24045.
* N-Acetylmuramic acid 6-phosphate <=> N-Acetyl-D-glucosamine 6-phosphate. (R)-Lactate + N-Acetyl-D-glucosamine 6-phosphate <=> N-Acetylmuramic acid 6-phosphate + H2O (R08555, EC 4.2.1.126). Catalysed by N-acetylmuramic acid 6-phosphate etherase: NI25_21860.
* N-Acetylmuramate => N-Acetylmuramic acid 6-phosphate. N-Acetylmuramate + Protein N(pi)-phospho-L-histidine <=> N-Acetylmuramic acid 6-phosphate + Protein histidine (R08559, EC 2.7.1.192). Catalysed by sugar PTS system EIIA component: NI25_32240.
* alpha-D-Glucose 6-phosphate <=> beta-D-Fructose 6-phosphate (R02740, EC 5.3.1.9). Catalysed by glucose-6-phosphate isomerase: NI25_05085, NI25_29455.
* alpha-D-Glucose 6-phosphate <=> D-Fructose 6-phosphate (R13199, EC 5.3.1.9). Catalysed by glucose-6-phosphate isomerase: NI25_05085, NI25_29455.
* D-Glucose 1-phosphate <=> ADP-glucose. ATP + D-Glucose 1-phosphate <=> Diphosphate + ADP-glucose (R00948, EC 2.7.7.27). Catalysed by glucose-1-phosphate adenylyltransferase: NI25_03395.
* D-Glucose 1-phosphate <=> CDP-glucose. CTP + D-Glucose 1-phosphate <=> Diphosphate + CDP-glucose (R00956, EC 2.7.7.33). Catalysed by glucose-1-phosphate cytidylyltransferase: NI25_00695.
* 1,4-beta-D-Xylan => D-Xylose. D-Xylose + 1,4-beta-D-Xylan <=> 1,4-beta-D-Xylan + H2O (R01433, EC 3.2.1.37). Catalysed by xylan 1,4-beta-xylosidase: NI25_00470.
* Arabinan => L-Arabinose. Arabinan + H2O <=> Arabinan + L-Arabinose (R01762, EC 3.2.1.55). Catalysed by alpha-L-arabinofuranosidase: NI25_26940.
* GDP-mannose => GDP-D-mannuronate. GDP-mannose + H2O + 2 NAD+ <=> GDP-D-mannuronate + 2 NADH + 2 H+ (R00880, EC 1.1.1.132). Catalysed by GDP-mannose 6-dehydrogenase: NI25_00640.
* D-Fructose => D-Fructose 6-phosphate. ATP + D-Fructose <=> ADP + D-Fructose 6-phosphate (R00760, EC 2.7.1.4). Catalysed by fructokinase: NI25_29385.
* D-Glucose => alpha-D-Glucose 6-phosphate. Protein N(pi)-phospho-L-histidine + D-Glucose <=> Protein histidine + alpha-D-Glucose 6-phosphate (R02738, EC 2.7.1.199). Catalysed by sugar PTS system EIIA component: NI25_32240.

## Other genes on the map
* NI25_14545: N-acetylneuraminate synthase [K01654; EC 2.5.1.56]
* NI25_15055: UDP-N-acetyl-D-glucosamine dehydrogenase [K13015; EC 1.1.1.136]

## Modules complete in this genome
* UDP-Glc biosynthesis, Glc => UDP-Glc (M00549)
* UDP-Gal biosynthesis, Gal => UDP-Gal (M00554)
* UDP-GlcNAc biosynthesis, prokaryotes, Fru-6P => UDP-GlcNAc (M00909)
* UDP-MurNAc biosynthesis, Fru-6P => UDP-MurNAc (M00995)
* GDP-Man biosynthesis, Fru-6P => GDP-Man (M01000)
